# Exopolysaccharide biosynthesis - Zymomonas mobilis subsp. mobilis ZM4
KEGG pathway zmo00543
Organism: Zymomonas mobilis subsp. mobilis ZM4 (Prokaryotes > Bacteria > Alphaproteobacteria > Zymomonas)
Genes are placed on KEGG's reference pathway by orthology. The organism may not use every step.
Class: Metabolism > Glycan biosynthesis and metabolism

## Genes
ZMO0446: membrane bound O-acyl transferase MBOAT family protein [K19294]
ZMO1730: Serine O-acetyltransferase [K00640; EC 2.3.1.30]
